Sulfur metabolism in Streptococcus agalactiae MRI Z1 201
Subsystem of AGORA2 Streptococcus agalactiae MRI Z1 201, a genome-scale metabolic model of Streptococcus agalactiae MRI Z1 201, version 2.01. It holds 5 reactions and 11 genes.

- S-Alkyl-L-cysteine S-oxide <=> 2-aminoacrylic acid + Alkyl sulfenate in the cytosol. S-Alkyl-L-cysteine S-oxide alkyl-sulfenate-lyase, encoded by WP_000568323.1 or SAG0114_RS0100570.
- 2 Aryl thiol + Hydroperoxide <=> H2O + alcohol + Oxidized thiol-containing reductant (R-S-S-R) in the cytosol. thiol-containing-reductant:hydroperoxide oxidoreductase, encoded by WP_000060540.1.
- Acetoacetate + Coenzyme M + NADP+ <=> CO2 + NADPH + 2-(2-Oxopropylthio)ethanesulfonate in the cytosol. 2-mercaptoethanesulfonate,acetoacetate:NADP+ oxidoreductase, encoded by WP_000272351.1.
- H+ + NADPH + Oxidized thioredoxin <=> NADP+ + Reduced thioredoxin in the cytosol. Thioredoxin reductase (EC 1.8.1.9), encoded by SAG0114_RS0108050 or SAG0114_RS0106815.
- 2 Reduced glutathione + thiosulfate(2-) <=> Oxidized glutathione + Hydrogen sulfide + Sulfite in the cytosol. Thiosulfate thiol sulfurtransferase, encoded by WP_000638895.1 or SAG0114_RS0102785 or WP_000639602.1 or WP_000863499.1 or WP_000173346.1.